One subsystem of Genome-scale model of Yarrowia lipolytica W29 (yhong075-sketch/iyali26_gem), a genome-scale metabolic model of Yarrowia lipolytica: 14 reactions and 20 genes.

reaction | equation | compartment | EC | gene rule | PMID
ATP:D-glucosamine 6-phosphotransferase | ATP + D-glucosamine => H+_p+1 + ADP + alpha-D-glucosamine 6-phosphate | cytoplasm | 2.7.1.1, 2.7.1.- | COBRAProtein414 or YALI1_E18539g or COBRAProtein971 | -
glutamine-fructose-6-phosphate transaminase | L-glutamine + D-fructose 6-phosphate + 2 H+_p+1 => L-glutamate + alpha-D-glucosamine 6-phosphate | cytoplasm | 2.6.1.16 | YALI1_B27874g | -
glucosamine-6-phosphate deaminase | H2O + alpha-D-glucosamine 6-phosphate => ammonium + D-fructose 6-phosphate + 2 H+_p+1 | cytoplasm | 3.5.99.6 | YALI1_C01965g | -
phosphoglucosamine mutase | alpha-D-glucosamine 1-phosphate + H+_p+1 <=> alpha-D-glucosamine 6-phosphate | cytoplasm | 5.4.2.10, 5.4.2.3 | YALI1_E35005g | -
N-acetylglucosamine-6-phosphate synthase | acetyl-CoA + alpha-D-glucosamine 6-phosphate <=> CoA + N-acetyl-D-glucosamine 6-phosphate | cytoplasm | 2.3.1.4 | YALI1_D25450g | -
phosphoacetylglucosamine mutase | N-acetyl-D-glucosamine 6-phosphate <=> N-acetyl-alpha-D-glucosamine 1-phosphate | cytoplasm | 5.4.2.3 | YALI1_E35005g | -
UDP-N-acetylglucosamine diphosphorylase | UTP + N-acetyl-alpha-D-glucosamine 1-phosphate <=> 2 H+_p+1 + diphosphate + UDP-N-acetyl-alpha-D-glucosamine | cytoplasm | 2.7.7.23 | YALI1_E03762g | -
UTP:N-acetyl-alpha-D-glucosamine-1-phosphate uridylyltransferase | H+_p+1 + UTP + N-acetyl-alpha-D-glucosamine 1-phosphate => diphosphate + UDP-N-acetyl-D-glucosamine | cytoplasm | 2.7.7.23 | YALI1_E03762g | -
chitin synthase | UDP-N-acetyl-alpha-D-glucosamine => H+_p+1 + UDP + chitin | cytoplasm | 2.4.1.16 | YALI1_B21313g or YALI1_D34288g or YALI1_D04055g or YALI1_C33406g or COBRAProtein239 or COBRAProtein240 or YALI1_F36415g | -
chitin deacetylase | H2O [cytoplasm] + chitin [cytoplasm] => H+_p+1 [cytoplasm] + acetate [cytoplasm] + chitosan [endosome] | several | 3.5.1.41 | YALI1_F38476g | -
[1,4-(N-Acetyl-beta-D-glucosaminyl)]n glycanohydrolase | H2O + chitin => N-Acetyl-D-Glucosamine | cytoplasm | 3.2.1.14 | YALI1_A02198g or YALI1_D28351g or YALI1_F06904g | -
N-Acetyl-D-Glucosamine kinase | ATP + N-Acetyl-D-Glucosamine => ADP + N-acetyl-D-glucosamine 6-phosphate | cytoplasm | 2.7.1.162 | - | -
N-Acetyl-D-glucosamine-6-phosphate amidohydrolase | H2O + N-acetyl-D-glucosamine 6-phosphate => acetate + alpha-D-glucosamine 6-phosphate | cytoplasm | 3.5.1.25 | YALI1_E23988g | -
N-Acetyl-D-glucosamine 1-phosphate 1,6-phosphomutase | N-acetyl-D-glucosamine 6-phosphate <=> N-acetyl-alpha-D-glucosamine 1-phosphate | cytoplasm | 5.4.2.3 | YALI1_E35005g | -

Subsystem: Amino sugar and nucleotide sugar metabolism